Microbial metabolism in diverse environments - Aggregatibacter actinomycetemcomitans 624
KEGG pathway aact01120
Organism: Aggregatibacter actinomycetemcomitans 624 (Prokaryotes > Bacteria > other Gammaproteobacteria > Aggregatibacter)
The steps and any description are KEGG's general ones. This genome's genes are matched to them by orthology.
Class: Pathway map

[Pentose phosphate pathway (Pentose phosphate cycle) (module M00004, complete in this genome)]
1. beta-D-Glucose 6-phosphate <=> D-Glucono-1,5-lactone 6-phosphate. beta-D-Glucose 6-phosphate + NADP+ <=> D-Glucono-1,5-lactone 6-phosphate + NADPH + H+ (R02736, EC 1.1.1.363, 1.1.1.49). Catalysed by glucose-6-phosphate 1-dehydrogenase: ACT75_04150. Alternatively: beta-D-Glucose 6-phosphate + NAD+ <=> D-Glucono-1,5-lactone 6-phosphate + NADH + H+ (R10907, EC 1.1.1.363). Catalysed by glucose-6-phosphate 1-dehydrogenase: ACT75_04150.
2. D-Glucono-1,5-lactone 6-phosphate <=> 6-Phospho-D-gluconate. D-Glucono-1,5-lactone 6-phosphate + H2O <=> 6-Phospho-D-gluconate (R02035, EC 3.1.1.31). Catalysed by 6-phosphogluconolactonase: ACT75_04155.
3. 6-Phospho-D-gluconate <=> D-Ribulose 5-phosphate. 6-Phospho-D-gluconate + NADP+ <=> D-Ribulose 5-phosphate + CO2 + NADPH + H+ (R01528, EC 1.1.1.44). Catalysed by 6-phosphogluconate dehydrogenase: ACT75_04165. Alternatively: 6-Phospho-D-gluconate + NAD+ <=> D-Ribulose 5-phosphate + CO2 + NADH + H+ (R10221, EC 1.1.1.343). Catalysed by 6-phosphogluconate dehydrogenase: ACT75_04165.
4. D-Ribulose 5-phosphate <=> D-Xylulose 5-phosphate (R01529, EC 5.1.3.1). Catalysed by ribulose-phosphate 3-epimerase: ACT75_07675.
5. From the product of step 3: D-Ribulose 5-phosphate <=> D-Ribose 5-phosphate. D-Ribose 5-phosphate <=> D-Ribulose 5-phosphate (R01056, EC 5.3.1.6). Catalysed by ribose 5-phosphate isomerase A: ACT75_03550.
6. D-Ribose 5-phosphate + D-Xylulose 5-phosphate <=> Sedoheptulose 7-phosphate + D-Glyceraldehyde 3-phosphate. Sedoheptulose 7-phosphate + D-Glyceraldehyde 3-phosphate <=> D-Ribose 5-phosphate + D-Xylulose 5-phosphate (R01641, EC 2.2.1.1). Catalysed by transketolase: ACT75_06960, ACT75_09695, ACT75_09700.
7. Sedoheptulose 7-phosphate + D-Glyceraldehyde 3-phosphate <=> D-Erythrose 4-phosphate + D-Fructose 6-phosphate (R08575, EC 2.2.1.2). Catalysed by transaldolase: ACT75_06965.
8. D-Erythrose 4-phosphate + D-Xylulose 5-phosphate <=> D-Fructose 6-phosphate + D-Glyceraldehyde 3-phosphate. D-Fructose 6-phosphate + D-Glyceraldehyde 3-phosphate <=> D-Erythrose 4-phosphate + D-Xylulose 5-phosphate (R01067, EC 2.2.1.1). Catalysed by transketolase: ACT75_06960, ACT75_09695, ACT75_09700.
9. D-Fructose 6-phosphate <=> alpha-D-Glucose 6-phosphate. alpha-D-Glucose 6-phosphate <=> D-Fructose 6-phosphate (R13199, EC 5.3.1.9). Catalysed by glucose-6-phosphate isomerase: ACT75_10960.
10. alpha-D-Glucose 6-phosphate <=> beta-D-Glucose 6-phosphate (R02739, EC 5.1.3.15, 5.3.1.9). Catalysed by glucose-6-phosphate 1-epimerase: ACT75_11085; glucose-6-phosphate isomerase: ACT75_10960.

[Ascorbate degradation, ascorbate => D-xylulose-5P (module M00550, complete in this genome)]
1. Ascorbate <=> L-Ascorbate 6-phosphate. Protein N(pi)-phospho-L-histidine + Ascorbate <=> Protein histidine + L-Ascorbate 6-phosphate (R07671, EC 2.7.1.194). Catalysed by ascorbate PTS system EIIA or EIIAB component: ACT75_02435; ascorbate PTS system EIIB component: ACT75_02430, ACT75_09685; ascorbate PTS system EIIC component: ACT75_09690.
2. L-Ascorbate 6-phosphate <=> 3-Dehydro-L-gulonate 6-phosphate. L-Ascorbate 6-phosphate + H2O <=> 3-Dehydro-L-gulonate 6-phosphate (R07677, EC 3.1.1.-). Catalysed by L-ascorbate 6-phosphate lactonase: ACT75_02425.
3. 3-Dehydro-L-gulonate 6-phosphate <=> L-Xylulose 5-phosphate. 3-Dehydro-L-gulonate 6-phosphate + H+ <=> L-Xylulose 5-phosphate + CO2 (R07125, EC 4.1.1.85). Catalysed by 3-dehydro-L-gulonate-6-phosphate decarboxylase: ulaD (ACT75_02440).
4. L-Xylulose 5-phosphate <=> L-Ribulose 5-phosphate. L-Ribulose 5-phosphate <=> L-Xylulose 5-phosphate (R03244, EC 5.1.3.22). Catalysed by L-ribulose-5-phosphate 3-epimerase: ACT75_02415.
5. L-Ribulose 5-phosphate <=> D-Xylulose 5-phosphate (R05850, EC 5.1.3.4). Catalysed by L-ribulose-5-phosphate 4-epimerase: araD (ACT75_02410).

[Phosphate acetyltransferase-acetate kinase pathway, acetyl-CoA => acetate (module M00579, complete in this genome)]
1. Acetyl-CoA <=> Acetyl phosphate. Acetyl-CoA + Orthophosphate <=> CoA + Acetyl phosphate (R00230, EC 2.3.1.8). Catalysed by phosphate acetyltransferase: ACT75_01260.
2. Acetyl phosphate <=> Acetate. ATP + Acetate <=> ADP + Acetyl phosphate (R00315, EC 2.7.2.1). Catalysed by acetate kinase: ACT75_01255.

[Reductive pentose phosphate cycle (Calvin cycle) (module M00165, partly present)]
1. CO2 + D-Ribulose 1,5-bisphosphate <=> 3-Phospho-D-glycerate. Reaction R00024. No gene is listed for this step.
2. 3-Phospho-D-glycerate <=> 3-Phospho-D-glyceroyl phosphate. ATP + 3-Phospho-D-glycerate <=> ADP + 3-Phospho-D-glyceroyl phosphate (R01512, EC 2.7.2.3). Catalysed by phosphoglycerate kinase: ACT75_04405.
3. 3-Phospho-D-glyceroyl phosphate <=> D-Glyceraldehyde 3-phosphate. D-Glyceraldehyde 3-phosphate + Orthophosphate + NAD+ <=> 3-Phospho-D-glyceroyl phosphate + NADH + H+ (R01061, EC 1.2.1.12). Catalysed by glyceraldehyde 3-phosphate dehydrogenase (phosphorylating): ACT75_07580.
4. D-Glyceraldehyde 3-phosphate <=> Glycerone phosphate (R01015, EC 5.3.1.1). Catalysed by triosephosphate isomerase (TIM): ACT75_07065.
5. D-Glyceraldehyde 3-phosphate + Glycerone phosphate <=> D-Fructose 1,6-bisphosphate. D-Fructose 1,6-bisphosphate <=> Glycerone phosphate + D-Glyceraldehyde 3-phosphate (R01068, EC 4.1.2.13). Catalysed by fructose-bisphosphate aldolase, class II: ACT75_04410.
6. D-Fructose 1,6-bisphosphate <=> D-Fructose 6-phosphate. D-Fructose 1,6-bisphosphate + H2O <=> D-Fructose 6-phosphate + Orthophosphate (R00762, EC 3.1.3.11). Catalysed by fructose-1,6-bisphosphatase II: ACT75_06040; fructose-1,6-bisphosphatase I: ACT75_02680.
7. D-Fructose 6-phosphate + D-Glyceraldehyde 3-phosphate <=> D-Erythrose 4-phosphate + D-Xylulose 5-phosphate. Reaction R01067 (ACT75_06960, ACT75_09695, ACT75_09700), as in step 8 of module M00004.
8. D-Erythrose 4-phosphate + Glycerone phosphate <=> Sedoheptulose 1,7-bisphosphate. Sedoheptulose 1,7-bisphosphate <=> Glycerone phosphate + D-Erythrose 4-phosphate (R01829, EC 4.1.2.13). Catalysed by fructose-bisphosphate aldolase, class II: ACT75_04410.
9. From the product of step 7: D-Erythrose 4-phosphate + D-Fructose 6-phosphate <=> Sedoheptulose 7-phosphate + D-Glyceraldehyde 3-phosphate. Reaction R08575 (ACT75_06965), as in step 7 of module M00004.
10. From the product of step 8: Sedoheptulose 1,7-bisphosphate <=> Sedoheptulose 7-phosphate. Reaction R01845. No gene is listed for this step.
11. Sedoheptulose 7-phosphate + D-Glyceraldehyde 3-phosphate <=> D-Ribose 5-phosphate + D-Xylulose 5-phosphate. Reaction R01641 (ACT75_06960, ACT75_09695, ACT75_09700), as in step 6 of module M00004.
12. D-Ribose 5-phosphate <=> D-Ribulose 5-phosphate. Reaction R01056 (ACT75_03550), as in step 5 of module M00004.
13. From the product of step 11: D-Xylulose 5-phosphate <=> D-Ribulose 5-phosphate. Reaction R01529 (ACT75_07675), as in step 4 of module M00004.
14. D-Ribulose 5-phosphate <=> D-Ribulose 1,5-bisphosphate. Reaction R01523. No gene is listed for this step.

[Semi-phosphorylative Entner-Doudoroff pathway, gluconate => glycerate-3P (module M00308, partly present)]
1. D-Gluconic acid <=> 2-Dehydro-3-deoxy-D-gluconate. Reaction R01538. No gene is listed for this step.
2. 2-Dehydro-3-deoxy-D-gluconate <=> 2-Dehydro-3-deoxy-6-phospho-D-gluconate. ATP + 2-Dehydro-3-deoxy-D-gluconate <=> ADP + 2-Dehydro-3-deoxy-6-phospho-D-gluconate (R01541, EC 2.7.1.45). Catalysed by 2-dehydro-3-deoxygluconokinase: ACT75_03520.
3. 2-Dehydro-3-deoxy-6-phospho-D-gluconate <=> D-Glyceraldehyde 3-phosphate + Pyruvate (R05605, EC 4.1.2.14). Catalysed by 2-dehydro-3-deoxyphosphogluconate aldolase / (4S)-4-hydroxy-2-oxoglutarate aldolase: ACT75_03535.
4. D-Glyceraldehyde 3-phosphate <=> 3-Phospho-D-glyceroyl phosphate. Reaction R01061 (ACT75_07580), as in step 3 of module M00165.
5. 3-Phospho-D-glyceroyl phosphate <=> 3-Phospho-D-glycerate. Reaction R01512 (ACT75_04405), as in step 2 of module M00165.

[Dissimilatory nitrate reduction, nitrate => ammonia (module M00530, partly present)]
1. Nitrate => Nitrite. Nitrite + Acceptor + H2O <=> Nitrate + Reduced acceptor (R00798, EC 1.7.99.-). Catalysed by nitrate reductase (cytochrome): ACT75_06435; nitrate reductase (cytochrome), electron transfer subunit: ACT75_06450. Alternatively: 2 Ferrocytochrome + Nitrate <=> 2 Ferricytochrome + Nitrite + H2O (R03071, EC 1.9.6.1). Catalysed by nitrate reductase (cytochrome): ACT75_06435.
2. Nitrite <=> Ammonia. Ammonia + 2 H2O + 6 Ferricytochrome c <=> Nitrite + 6 Ferrocytochrome c + 6 H+ (R05712, EC 1.7.2.2). Catalysed by nitrite reductase (cytochrome c-552): nrfA (ACT75_03165).

[Further reactions]
- Acetyl-CoA <=> Malonyl-CoA. ATP + Acetyl-CoA + HCO3- <=> ADP + Orthophosphate + Malonyl-CoA (R00742, EC 6.4.1.2). Catalysed by acetyl-CoA carboxylase, biotin carboxylase subunit: ACT75_07100; acetyl-CoA carboxylase carboxyl transferase subunit alpha: ACT75_01955; acetyl-CoA carboxylase carboxyl transferase subunit beta: ACT75_10825; acetyl-CoA carboxylase biotin carboxyl carrier protein: ACT75_07095.
- Succinate <=> Fumarate. Quinone + Succinate <=> Hydroquinone + Fumarate (R02164, EC 1.3.5.1). Catalysed by succinate dehydrogenase flavoprotein subunit: ACT75_07970; succinate dehydrogenase iron-sulfur subunit: ACT75_07975; succinate dehydrogenase subunit C: ACT75_07980; succinate dehydrogenase subunit D: ACT75_07985.
- Fumarate <=> (S)-Malate. (S)-Malate <=> Fumarate + H2O (R01082, EC 4.2.1.2). Catalysed by fumarate hydratase, class II: fumC (ACT75_02345).
- Acetoacetyl-CoA <=> Acetyl-CoA. 2 Acetyl-CoA <=> CoA + Acetoacetyl-CoA (R00238, EC 2.3.1.9). Catalysed by acetyl-CoA C-acetyltransferase: ACT75_03790.
- Acetaldehyde <=> Acetyl-CoA. Acetaldehyde + CoA + NAD+ <=> Acetyl-CoA + NADH + H+ (R00228, EC 1.2.1.10). Catalysed by acetaldehyde dehydrogenase / alcohol dehydrogenase: ACT75_02210.
- Oxaloacetate <=> (S)-Malate. (S)-Malate + NAD+ <=> Oxaloacetate + NADH + H+ (R00342, EC 1.1.1.37). Catalysed by malate dehydrogenase: ACT75_00915.
- Succinate <=> Succinyl-CoA. ATP + Succinate + CoA <=> ADP + Orthophosphate + Succinyl-CoA (R00405, EC 6.2.1.5). Catalysed by succinyl-CoA synthetase alpha subunit: ACT75_09975; succinyl-CoA synthetase beta subunit: sucC (ACT75_09970).
- 2-Oxoglutarate <=> L-Glutamate. L-Glutamate + NADP+ + H2O <=> 2-Oxoglutarate + Ammonia + NADPH + H+ (R00248, EC 1.4.1.4). Catalysed by glutamate dehydrogenase (NADP+): ACT75_08675.
- Glycine <=> L-Serine. 5,10-Methylenetetrahydrofolate + Glycine + H2O <=> Tetrahydrofolate + L-Serine (R00945, EC 2.1.2.1). Catalysed by glycine hydroxymethyltransferase: glyA (ACT75_09590).
- Hydroxypyruvate <=> D-Glycerate. D-Glycerate + NAD+ <=> Hydroxypyruvate + NADH + H+ (R01388, EC 1.1.1.29). Catalysed by glycerate dehydrogenase: ACT75_10735.
- D-Glycerate <=> 2-Phospho-D-glycerate. D-Glycerate + ATP <=> 2-Phospho-D-glycerate + ADP (R08572, EC 2.7.1.165). Catalysed by glycerate 2-kinase: ACT75_07400.
- 2-Phospho-D-glycerate <=> Phosphoenolpyruvate. 2-Phospho-D-glycerate <=> Phosphoenolpyruvate + H2O (R00658, EC 4.2.1.11). Catalysed by enolase 1/2/3: eno (ACT75_05150).
- CO2 <=> Formate. CO2 + Hydrogen <=> Formate (R12754, EC 1.17.98.5). Catalysed by formate dehydrogenase (hydrogenase) / hydrogen-dependent carbon dioxide reductase: ACT75_09995, ACT75_10000.
- 10-Formyltetrahydrofolate <=> 5,10-Methenyltetrahydrofolate. 5,10-Methenyltetrahydrofolate + H2O <=> 10-Formyltetrahydrofolate + H+ (R01655, EC 3.5.4.9). Catalysed by methylenetetrahydrofolate dehydrogenase (NADP+) / methenyltetrahydrofolate cyclohydrolase: ACT75_06255.
- 5,10-Methenyltetrahydrofolate <=> 5,10-Methylenetetrahydrofolate. 5,10-Methylenetetrahydrofolate + NADP+ <=> 5,10-Methenyltetrahydrofolate + NADPH (R01220, EC 1.5.1.5). Catalysed by methylenetetrahydrofolate dehydrogenase (NADP+) / methenyltetrahydrofolate cyclohydrolase: ACT75_06255.
- 5,10-Methylenetetrahydrofolate <=> 5-Methyltetrahydrofolate. 5-Methyltetrahydrofolate + NAD+ <=> 5,10-Methylenetetrahydrofolate + NADH + H+ (R07168, EC 1.5.1.54). Catalysed by methylenetetrahydrofolate reductase (NADH): metF (ACT75_01000).
- (2R)-3-Sulfolactate <=> 3-Sulfopyruvate. (2R)-3-Sulfolactate + NAD+ <=> 3-Sulfopyruvate + NADH + H+ (R07136, EC 1.1.1.37). Catalysed by malate dehydrogenase: ACT75_00915.
- L-Aspartate <=> 4-Phospho-L-aspartate. ATP + L-Aspartate <=> ADP + 4-Phospho-L-aspartate (R00480, EC 2.7.2.4). Catalysed by bifunctional aspartokinase / homoserine dehydrogenase 1: thrA (ACT75_02885).
- 4-Phospho-L-aspartate <=> L-Aspartate 4-semialdehyde. L-Aspartate 4-semialdehyde + Orthophosphate + NADP+ <=> 4-Phospho-L-aspartate + NADPH + H+ (R02291, EC 1.2.1.11). Catalysed by aspartate-semialdehyde dehydrogenase: ACT75_06645.
- D-Galacturonate <=> D-Tagaturonate (R01983, EC 5.3.1.12). Catalysed by glucuronate isomerase: ACT75_03530.
- 3-Oxopropanoate <=> Acetyl-CoA. 3-Oxopropanoate + CoA + NAD+ <=> Acetyl-CoA + CO2 + NADH + H+ (R00705, EC 1.2.1.18, 1.2.1.27). Catalysed by malonate-semialdehyde dehydrogenase (acetylating) / methylmalonate-semialdehyde dehydrogenase: ACT75_02240.
- 3-Oxopropanoate <=> Acetyl-CoA. 3-Oxopropanoate + CoA + NADP+ <=> Acetyl-CoA + CO2 + NADPH + H+ (R00706, EC 1.2.1.18). Catalysed by malonate-semialdehyde dehydrogenase (acetylating) / methylmalonate-semialdehyde dehydrogenase: ACT75_02240.
- D-Fructose 6-phosphate <=> D-Fructose 1,6-bisphosphate. ATP + D-Fructose 6-phosphate <=> ADP + D-Fructose 1,6-bisphosphate (R00756, EC 2.7.1.11). Catalysed by 6-phosphofructokinase 1: ACT75_03035.
- Oxaloacetate <=> Phosphoenolpyruvate. ATP + Oxaloacetate <=> ADP + Phosphoenolpyruvate + CO2 (R00341, EC 4.1.1.49). Catalysed by phosphoenolpyruvate carboxykinase (ATP): ACT75_04955.
- (S)-Malate <=> Pyruvate + CO2. (S)-Malate + NADP+ <=> Pyruvate + CO2 + NADPH + H+ (R00216, EC 1.1.1.40). Catalysed by malate dehydrogenase (oxaloacetate-decarboxylating)(NADP+): ACT75_03345.
- Glycolate <=> Glyoxylate. Glycolate + NAD+ <=> Glyoxylate + NADH + H+ (R00717, EC 1.1.1.29). Catalysed by glycerate dehydrogenase: ACT75_10735.
- Pyruvate <=> Phosphoenolpyruvate. ATP + Pyruvate <=> ADP + Phosphoenolpyruvate (R00200, EC 2.7.1.40). Catalysed by pyruvate kinase: ACT75_11365.
- Pyruvate <=> Acetyl-CoA. Pyruvate + CoA + NAD+ <=> Acetyl-CoA + CO2 + NADH + H+ (R00209, EC 1.2.1.104). Catalysed by pyruvate dehydrogenase E1 component: aceE (ACT75_01220); dihydrolipoyl dehydrogenase: ACT75_01210; pyruvate dehydrogenase E2 component (dihydrolipoyllysine-residue acetyltransferase): ACT75_01215.
- Pyruvate <=> Acetyl-CoA. Acetyl-CoA + Formate <=> CoA + Pyruvate (R00212, EC 2.3.1.54). Catalysed by formate C-acetyltransferase: ACT75_03005.
- 2-Oxoglutarate <=> Succinyl-CoA. 2-Oxoglutarate + CoA + NAD+ <=> Succinyl-CoA + CO2 + NADH + H+ (R08549, EC 1.2.1.105). Catalysed by 2-oxoglutarate dehydrogenase E1 component: ACT75_09960; dihydrolipoyl dehydrogenase: ACT75_01210; 2-oxoglutarate dehydrogenase E2 component (dihydrolipoamide succinyltransferase): ACT75_09965.
- L-Glutamate <=> L-Glutamyl-tRNA(Glu). tRNA(Glu) + L-Glutamate + ATP <=> L-Glutamyl-tRNA(Glu) + Diphosphate + AMP (R05578, EC 6.1.1.17). Catalysed by glutamyl-tRNA synthetase: ACT75_08705.
- L-Glutamyl-tRNA(Glu) <=> (S)-4-Amino-5-oxopentanoate. L-Glutamyl-tRNA(Glu) + NADPH + H+ <=> (S)-4-Amino-5-oxopentanoate + tRNA(Glu) + NADP+ (R04109, EC 1.2.1.70). Catalysed by glutamyl-tRNA reductase: hemA (ACT75_01740).
- (S)-4-Amino-5-oxopentanoate <=> 5-Aminolevulinate. 5-Aminolevulinate <=> (S)-4-Amino-5-oxopentanoate (R02272, EC 5.4.3.8). Catalysed by glutamate-1-semialdehyde 2,1-aminomutase: ACT75_01475.
- 5-Aminolevulinate <=> Porphobilinogen. 2 5-Aminolevulinate <=> Porphobilinogen + 2 H2O (R00036, EC 4.2.1.24). Catalysed by porphobilinogen synthase: ACT75_04065.
- Porphobilinogen <=> Hydroxymethylbilane. 4 Porphobilinogen + H2O <=> Hydroxymethylbilane + 4 Ammonia (R00084, EC 2.5.1.61). Catalysed by hydroxymethylbilane synthase: ACT75_04925.
- Hydroxymethylbilane <=> Uroporphyrinogen III. Hydroxymethylbilane <=> Uroporphyrinogen III + H2O (R03165, EC 4.2.1.75). Catalysed by uroporphyrinogen-III synthase: ACT75_04920.
- Uroporphyrinogen III <=> Precorrin 2. 2 S-Adenosyl-L-methionine + Uroporphyrinogen III <=> 2 S-Adenosyl-L-homocysteine + Precorrin 2 (R03194, EC 2.1.1.107). Catalysed by uroporphyrin-III C-methyltransferase: ACT75_04915.
- 3-Phospho-D-glycerate <=> 3-Phosphonooxypyruvate. 3-Phospho-D-glycerate + NAD+ <=> 3-Phosphonooxypyruvate + NADH + H+ (R01513, EC 1.1.1.95). Catalysed by D-3-phosphoglycerate dehydrogenase / 2-oxoglutarate reductase: ACT75_03545.
- Glycerone phosphate <=> Methylglyoxal. Glycerone phosphate <=> Methylglyoxal + Orthophosphate (R01016, EC 4.2.3.3). Catalysed by methylglyoxal synthase: ACT75_09725.
- D-Ribose 5-phosphate <=> 5-Phospho-alpha-D-ribose 1-diphosphate. ATP + D-Ribose 5-phosphate <=> AMP + 5-Phospho-alpha-D-ribose 1-diphosphate (R01049, EC 2.7.6.1). Catalysed by ribose-phosphate pyrophosphokinase: ACT75_02045.
- Glutaconyl-1-CoA <=> Crotonoyl-CoA. Glutaconyl-1-CoA <=> Crotonoyl-CoA + CO2 (R03028, EC 1.3.8.6, 7.2.4.5). Catalysed by carboxybiotin decarboxylase: ACT75_11410.
- L-Serine <=> O-Acetyl-L-serine. L-Serine + Acetyl-CoA <=> O-Acetyl-L-serine + CoA (R00586, EC 2.3.1.30). Catalysed by serine O-acetyltransferase: ACT75_06030.
- Hydrogen sulfide + O-Acetyl-L-serine <=> Acetate + L-Cysteine. O-Acetyl-L-serine + Hydrogen sulfide <=> L-Cysteine + Acetate (R00897, EC 2.5.1.47). Catalysed by cysteine synthase: ACT75_03645.
- L-Serine <=> 5,10-Methylenetetrahydromethanopterin. L-Serine + 5,6,7,8-Tetrahydromethanopterin <=> 5,10-Methylenetetrahydromethanopterin + Glycine + H2O (R09099, EC 2.1.2.1). Catalysed by glycine hydroxymethyltransferase: glyA.
- 2-Phospho-D-glycerate <=> 3-Phospho-D-glycerate (R01518, EC 5.4.2.11). Catalysed by 2,3-bisphosphoglycerate-dependent phosphoglycerate mutase: gpmA (ACT75_08505).
- alpha-D-Glucose 6-phosphate <=> beta-D-Fructose 6-phosphate (R02740, EC 5.3.1.9). Catalysed by glucose-6-phosphate isomerase: ACT75_10960.
- Formate <=> CO2. Formate + NAD+ <=> H+ + CO2 + NADH (R00519, EC 1.17.1.9). Catalysed by formate dehydrogenase major subunit: ACT75_10080, ACT75_10085; formate dehydrogenase iron-sulfur subunit: ACT75_10075; formate dehydrogenase subunit gamma: ACT75_10070.
- S-(Hydroxymethyl)glutathione <=> S-Formylglutathione. S-(Hydroxymethyl)glutathione + NAD+ <=> S-Formylglutathione + NADH + H+ (R06983, EC 1.1.1.284). Catalysed by S-(hydroxymethyl)glutathione dehydrogenase / alcohol dehydrogenase: ACT75_05650.
- S-Formylglutathione <=> Formate. S-Formylglutathione + H2O <=> Formate + Glutathione (R00527, EC 3.1.2.12). Catalysed by S-formylglutathione hydrolase: ACT75_05655.
- D-Gluconic acid <=> 6-Phospho-D-gluconate. ATP + D-Gluconic acid <=> ADP + 6-Phospho-D-gluconate (R01737, EC 2.7.1.12). Catalysed by gluconokinase: idnK (ACT75_10100).
- L-Aspartate 4-semialdehyde <=> (2S,4S)-4-Hydroxy-2,3,4,5-tetrahydrodipicolinate. L-Aspartate 4-semialdehyde + Pyruvate <=> (2S,4S)-4-Hydroxy-2,3,4,5-tetrahydrodipicolinate + H2O (R10147, EC 4.3.3.7). Catalysed by 4-hydroxy-tetrahydrodipicolinate synthase: ACT75_02855.
- 5-Hydroxyisourate <=> 5-Hydroxy-2-oxo-4-ureido-2,5-dihydro-1H-imidazole-5-carboxylate. 5-Hydroxyisourate + H2O <=> 5-Hydroxy-2-oxo-4-ureido-2,5-dihydro-1H-imidazole-5-carboxylate (R06601, EC 3.5.2.17). Catalysed by 5-hydroxyisourate hydrolase: ACT75_01950.
- Ammonia <=> L-Glutamine. ATP + L-Glutamate + Ammonia <=> ADP + Orthophosphate + L-Glutamine (R00253, EC 6.3.1.2). Catalysed by glutamine synthetase: glnA (ACT75_02835).
- Dimethyl sulfide <=> Dimethyl sulfoxide. Dimethyl sulfide + Menaquinone + H2O <=> Dimethyl sulfoxide + Menaquinol (R09501, EC 1.8.5.3). Catalysed by anaerobic dimethyl sulfoxide reductase subunit A: ACT75_06730; anaerobic dimethyl sulfoxide reductase subunit B: ACT75_06725; anaerobic dimethyl sulfoxide reductase subunit C: ACT75_06720.
- 3'-Phosphoadenylyl sulfate <=> Adenylyl sulfate. 3'-Phosphoadenylyl sulfate + H2O <=> Adenylyl sulfate + Orthophosphate (R00508, EC 3.1.3.7). Catalysed by 3'(2'), 5'-bisphosphate nucleotidase: ACT75_04145.
- Thiosulfate <=> Sulfite. Thiosulfate + Cyanide ion <=> Sulfite + Thiocyanate (R01931, EC 2.8.1.1). Catalysed by thiosulfate sulfurtransferase: ACT75_04765.
- Carbamoyl phosphate <=> Ammonia + CO2. ATP + Ammonia + HCO3- <=> ADP + Carbamoyl phosphate + H2O (R00150, EC 2.7.2.2). Catalysed by carbamate kinase: ACT75_03805.
- D-Glucose 1-phosphate <=> UDP-glucose. UTP + D-Glucose 1-phosphate <=> Diphosphate + UDP-glucose (R00289, EC 2.7.7.9). Catalysed by UTP--glucose-1-phosphate uridylyltransferase: ACT75_05125.
- O-Phospho-L-serine <=> L-Serine. O-Phospho-L-serine + H2O <=> L-Serine + Orthophosphate (R00582, EC 3.1.3.3). Catalysed by phosphoserine phosphatase: ACT75_03620.
- (R)-Lactate <=> Pyruvate. (R)-Lactate + NAD+ <=> Pyruvate + NADH + H+ (R00704, EC 1.1.1.28). Catalysed by D-lactate dehydrogenase: ACT75_09250.
- Ethanol <=> Acetaldehyde. Ethanol + NAD+ <=> Acetaldehyde + NADH + H+ (R00754, EC 1.1.1.1). Catalysed by S-(hydroxymethyl)glutathione dehydrogenase / alcohol dehydrogenase: ACT75_05650; acetaldehyde dehydrogenase / alcohol dehydrogenase: ACT75_02210.
- D-Fructose 1-phosphate <=> Glycerone phosphate. D-Fructose 1-phosphate <=> Glycerone phosphate + D-Glyceraldehyde (R02568, EC 4.1.2.13). Catalysed by fructose-bisphosphate aldolase, class II: ACT75_04410.
- alpha-D-Glucose <=> beta-D-Glucose (R01602, EC 5.1.3.3). Catalysed by aldose 1-epimerase: galM (ACT75_07800).
- Butanal <=> Butanoyl-CoA. Butanal + CoA + NAD+ <=> Butanoyl-CoA + NADH + H+ (R01172, EC 1.2.1.10). Catalysed by acetaldehyde dehydrogenase / alcohol dehydrogenase: ACT75_02210.
- myo-Inositol <=> 2,4,6/3,5-Pentahydroxycyclohexanone. myo-Inositol + NAD+ <=> 2,4,6/3,5-Pentahydroxycyclohexanone + NADH + H+ (R01183, EC 1.1.1.18). Catalysed by myo-inositol 2-dehydrogenase / D-chiro-inositol 1-dehydrogenase: ACT75_09635.
- 2,4,6/3,5-Pentahydroxycyclohexanone <=> 3D-3,5/4-Trihydroxycyclohexane-1,2-dione. 2,4,6/3,5-Pentahydroxycyclohexanone <=> 3D-3,5/4-Trihydroxycyclohexane-1,2-dione + H2O (R02782, EC 4.2.1.44). Catalysed by inosose dehydratase: ACT75_09640.
- 3D-3,5/4-Trihydroxycyclohexane-1,2-dione <=> 5-Deoxy-D-glucuronate. 3D-3,5/4-Trihydroxycyclohexane-1,2-dione + H2O <=> 5-Deoxy-D-glucuronate (R08603, EC 3.7.1.22). Catalysed by 3D-(3,5/4)-trihydroxycyclohexane-1,2-dione acylhydrolase (decyclizing): ACT75_09645.
- 5-Deoxy-D-glucuronate <=> 2-Deoxy-5-keto-D-gluconic acid (R08503, EC 5.3.1.30). Catalysed by 5-deoxy-glucuronate isomerase: ACT75_01125.
- 2-Deoxy-5-keto-D-gluconic acid <=> 2-Deoxy-5-keto-D-gluconic acid 6-phosphate. 2-Deoxy-5-keto-D-gluconic acid + ATP <=> 2-Deoxy-5-keto-D-gluconic acid 6-phosphate + ADP (R05661, EC 2.7.1.92). Catalysed by 5-dehydro-2-deoxygluconokinase: ACT75_09650.
- Benzoyl phosphate <=> Benzoate. Benzoyl phosphate + H2O <=> Benzoate + Orthophosphate (R01421, EC 3.6.1.7). Catalysed by acylphosphatase: ACT75_09735.
- D-Glucuronate <=> D-Fructuronate (R01482, EC 5.3.1.12). Catalysed by glucuronate isomerase: ACT75_03530.
- Pyridoxamine <=> Pyridoxal. Pyridoxamine + H2O + Oxygen <=> Pyridoxal + Ammonia + Hydrogen peroxide (R01710, EC 1.4.3.5). Catalysed by pyridoxamine 5'-phosphate oxidase: ACT75_07540.
- Pyridoxine <=> Pyridoxal. Pyridoxine + Oxygen <=> Pyridoxal + Hydrogen peroxide (R01711, EC 1.4.3.5). Catalysed by pyridoxamine 5'-phosphate oxidase: ACT75_07540.
- L-Homoserine <=> O-Phospho-L-homoserine. ATP + L-Homoserine <=> ADP + O-Phospho-L-homoserine (R01771, EC 2.7.1.39). Catalysed by homoserine kinase: ACT75_02890.
- O-Phospho-L-homoserine <=> L-Threonine. O-Phospho-L-homoserine + H2O <=> L-Threonine + Orthophosphate (R01466, EC 4.2.3.1). Catalysed by threonine synthase: ACT75_02900.
- L-Homoserine <=> L-Aspartate 4-semialdehyde. L-Homoserine + NAD+ <=> L-Aspartate 4-semialdehyde + NADH + H+ (R01773, EC 1.1.1.3). Catalysed by bifunctional aspartokinase / homoserine dehydrogenase 1: thrA.
- L-Homoserine <=> L-Aspartate 4-semialdehyde. L-Homoserine + NADP+ <=> L-Aspartate 4-semialdehyde + NADPH + H+ (R01775, EC 1.1.1.3). Catalysed by bifunctional aspartokinase / homoserine dehydrogenase 1: thrA.
- L-Homoserine <=> O-Succinyl-L-homoserine. Succinyl-CoA + L-Homoserine <=> CoA + O-Succinyl-L-homoserine (R01777, EC 2.3.1.46). Catalysed by homoserine O-acetyltransferase/O-succinyltransferase: ACT75_01160.
- Trimethylamine N-oxide <=> Trimethylamine. Trimethylamine + 2 Ferricytochrome c + H2O <=> Trimethylamine N-oxide + 2 Ferrocytochrome c + 2 H+ (R02560, EC 1.7.2.3). Catalysed by trimethylamine-N-oxide reductase (cytochrome c): ACT75_00360.
- N-Succinyl-LL-2,6-diaminoheptanedioate <=> LL-2,6-Diaminoheptanedioate. N-Succinyl-LL-2,6-diaminoheptanedioate + H2O <=> Succinate + LL-2,6-Diaminoheptanedioate (R02734, EC 3.5.1.18). Catalysed by succinyl-diaminopimelate desuccinylase: ACT75_08035.
- LL-2,6-Diaminoheptanedioate <=> meso-2,6-Diaminoheptanedioate (R02735, EC 5.1.1.7). Catalysed by diaminopimelate epimerase: dapF (ACT75_06615).
- meso-2,6-Diaminoheptanedioate <=> L-Lysine. meso-2,6-Diaminoheptanedioate <=> L-Lysine + CO2 (R00451, EC 4.1.1.20). Catalysed by diaminopimelate decarboxylase: ACT75_04480.
- D-Fructose <=> D-Fructose 1-phosphate. Protein N(pi)-phospho-L-histidine + D-Fructose <=> Protein histidine + D-Fructose 1-phosphate (R03232, EC 2.7.1.202). Catalysed by fructose PTS system EIIBC or EIIC component: ACT75_08315.
- O-Phospho-L-serine <=> 3-Phosphonooxypyruvate. O-Phospho-L-serine + 2-Oxoglutarate <=> 3-Phosphonooxypyruvate + L-Glutamate (R04173, EC 2.6.1.52). Catalysed by phosphoserine aminotransferase: ACT75_02065.
- 2,3,4,5-Tetrahydrodipicolinate <=> (2S,4S)-4-Hydroxy-2,3,4,5-tetrahydrodipicolinate. 2,3,4,5-Tetrahydrodipicolinate + NAD+ + H2O <=> (2S,4S)-4-Hydroxy-2,3,4,5-tetrahydrodipicolinate + NADH + H+ (R04198, EC 1.17.1.8). Catalysed by 4-hydroxy-tetrahydrodipicolinate reductase: ACT75_10995.
- 2,3,4,5-Tetrahydrodipicolinate <=> (2S,4S)-4-Hydroxy-2,3,4,5-tetrahydrodipicolinate. 2,3,4,5-Tetrahydrodipicolinate + NADP+ + H2O <=> (2S,4S)-4-Hydroxy-2,3,4,5-tetrahydrodipicolinate + NADPH + H+ (R04199, EC 1.17.1.8). Catalysed by 4-hydroxy-tetrahydrodipicolinate reductase: ACT75_10995.
- 2,3,4,5-Tetrahydrodipicolinate <=> N-Succinyl-2-L-amino-6-oxoheptanedioate. Succinyl-CoA + 2,3,4,5-Tetrahydrodipicolinate + H2O <=> CoA + N-Succinyl-2-L-amino-6-oxoheptanedioate (R04365, EC 2.3.1.117). Catalysed by 2,3,4,5-tetrahydropyridine-2,6-dicarboxylate N-succinyltransferase: dapD (ACT75_01175).
- Chloroacetic acid <=> Glycolate. Chloroacetic acid + H2O <=> Glycolate + Hydrochloric acid (R05287, EC 3.8.1.2). Catalysed by 2-haloacid dehalogenase: ACT75_05325.
- trans-3-Chloro-2-propene-1-ol <=> trans-3-Chloroallyl aldehyde. trans-3-Chloro-2-propene-1-ol + NAD+ <=> trans-3-Chloroallyl aldehyde + NADH + H+ (R05233, EC 1.1.1.1). Catalysed by S-(hydroxymethyl)glutathione dehydrogenase / alcohol dehydrogenase: ACT75_05650; acetaldehyde dehydrogenase / alcohol dehydrogenase: ACT75_02210.
- cis-3-Chloro-2-propene-1-ol <=> cis-3-Chloroallyl aldehyde. cis-3-Chloro-2-propene-1-ol + NAD+ <=> cis-3-Chloroallyl aldehyde + NADH + H+ (R05234, EC 1.1.1.1). Catalysed by S-(hydroxymethyl)glutathione dehydrogenase / alcohol dehydrogenase: ACT75_05650; acetaldehyde dehydrogenase / alcohol dehydrogenase: ACT75_02210.
- D-Mannonate <=> 2-Dehydro-3-deoxy-D-gluconate. D-Mannonate <=> 2-Dehydro-3-deoxy-D-gluconate + H2O (R05606, EC 4.2.1.8). Catalysed by mannonate dehydratase: ACT75_03490.
- 1-Hydroxymethylnaphthalene <=> 1-Naphthaldehyde. 1-Hydroxymethylnaphthalene + NAD+ <=> 1-Naphthaldehyde + NADH + H+ (R06917, EC 1.1.1.1). Catalysed by S-(hydroxymethyl)glutathione dehydrogenase / alcohol dehydrogenase: ACT75_05650; acetaldehyde dehydrogenase / alcohol dehydrogenase: ACT75_02210.
- (2-Naphthyl)methanol <=> 2-Naphthaldehyde. (2-Naphthyl)methanol + NAD+ <=> 2-Naphthaldehyde + NADH + H+ (R06927, EC 1.1.1.1). Catalysed by S-(hydroxymethyl)glutathione dehydrogenase / alcohol dehydrogenase: ACT75_05650; acetaldehyde dehydrogenase / alcohol dehydrogenase: ACT75_02210.
- 3-Hydroxy-5-oxohexanoate <=> 3-Hydroxy-5-oxohexanoyl-CoA. 3-Hydroxy-5-oxohexanoate + Acetyl-CoA <=> 3-Hydroxy-5-oxohexanoyl-CoA + Acetate (R07832, EC 2.8.3.8). Catalysed by acetate CoA/acetoacetate CoA-transferase alpha subunit: ACT75_03775; acetate CoA/acetoacetate CoA-transferase beta subunit: ACT75_03780.
- 1D-chiro-Inositol <=> 1-Keto-D-chiro-inositol. 1D-chiro-Inositol + NAD+ <=> 1-Keto-D-chiro-inositol + NADH + H+ (R09951, EC 1.1.1.369). Catalysed by myo-inositol 2-dehydrogenase / D-chiro-inositol 1-dehydrogenase: ACT75_09635.

[Other genes on the map]
- ACT75_09150: 2Fe-2S ferredoxin [K04755]
- ACT75_00355: nitrate reductase [K07821]

[Modules complete in this genome]
- Pentose phosphate pathway (Pentose phosphate cycle) (M00004)
- Pentose phosphate pathway, oxidative phase, glucose-6P => ribulose-5P (M00006)
- Pentose phosphate pathway, non-oxidative phase, fructose-6P => ribose-5P (M00007)
- Ascorbate degradation, ascorbate => D-xylulose-5P (M00550)
- Phosphate acetyltransferase-acetate kinase pathway, acetyl-CoA => acetate (M00579)
